model_uvarum (saranicolesousa/S4WC): Histidine metabolism
Organism: an organism or community that the file does not name
11 reactions and 12 genes.
The model file names no subsystems; reactions are grouped by the subsystem or pathway that their identifiers have in BiGG, VMH, KEGG or MetaCyc, so a group may be only a fragment of its pathway.

1. Allantoate amidinohydrolase  reversible (ALLTAHr), EC 3.5.3.4
   Allantoate + H2O <=> (-)-Ureidoglycolate + Urea  (cytosol)
   Genes: DAL2 [GMM40103.1]

2. Phosphoribosylpyrophosphate synthetase (PRPPS), EC 2.7.6.1
   ATP + Alpha-D-Ribose 5-phosphate <=> AMP + H+ + 5-Phospho-Alpha-D-ribose 1-diphosphate  (cytosol)
   Genes: PRS5 [GMM41084.1] or PRS4 [GMM39143.1] or PRS3 [GMM43312.1] or PRS1 [GMM40085.1]

3. ATP phosphoribosyltransferase (ATPPRT), EC 2.4.2.17
   ATP + 5-Phospho-Alpha-D-ribose 1-diphosphate => Diphosphate + 1-(5-Phosphoribosyl)-ATP  (cytosol)
   Genes: HIS1 [GMM39468.1]

4. Phosphoribosyl_ATP pyrophosphatase (PRATPP), EC 3.6.1.31
   H2O + 1-(5-Phosphoribosyl)-ATP => H+ + Diphosphate + 1-(5-Phosphoribosyl)-AMP  (cytosol)
   Genes: HIS4 [GMM40391.1]

5. Phosphoribosyl_AMP cyclohydrolase (PRAMPC), EC 3.5.4.19
   H2O + 1-(5-Phosphoribosyl)-AMP => 1-(5-Phosphoribosyl)-5-[(5-phosphoribosylamino)methylideneamino]imidazole-4-carboxamide  (cytosol)
   Genes: HIS4 [GMM40391.1]

6. 1-(5-phosphoribosyl)-5-[(5-phosphoribosylamino)methylideneamino)imidazole-4-carboxamide isomerase (PRMICI), EC 5.3.1.16
   1-(5-Phosphoribosyl)-5-[(5-phosphoribosylamino)methylideneamino]imidazole-4-carboxamide => 5-[(5-phospho-1-deoxyribulos-1-ylamino)methylideneamino]-1-(5-phosphoribosyl)imidazole-4-carboxamide  (cytosol)
   Genes: HIS6 [GMM43025.1]

7. Imidazole-glycerol-3-phosphate synthase (IG3PS), EC 4.1.3.-, 2.4.2.-
   L-Glutamine + 5-[(5-phospho-1-deoxyribulos-1-ylamino)methylideneamino]-1-(5-phosphoribosyl)imidazole-4-carboxamide => 5-Amino-1-(5-Phospho-D-ribosyl)imidazole-4-carboxamide + D-erythro-1-(Imidazol-4-yl)glycerol 3-phosphate + L-Glutamate + H+  (cytosol)
   Genes: HIS7 [GMM42729.1]

8. Imidazoleglycerol-phosphate dehydratase (IGPDH), EC 4.2.1.19
   D-erythro-1-(Imidazol-4-yl)glycerol 3-phosphate => H2O + 3-(Imidazol-4-yl)-2-oxopropyl phosphate  (cytosol)
   Genes: HIS3 [GMM39700.1]

9. Histidinol-phosphate transaminase (HSTPT), EC 2.6.1.9
   L-Glutamate + 3-(Imidazol-4-yl)-2-oxopropyl phosphate => 2-Oxoglutarate + L-Histidinol phosphate  (cytosol)
   Genes: HIS5 [GMM42358.1]

10. Histidinol-phosphatase (HISTP), EC 3.1.3.15
   H2O + L-Histidinol phosphate => L-Histidinol + Phosphate  (cytosol)
   Genes: GMM39266.1

11. Histidinol dehydrogenase (HISTD), EC 1.1.1.23
   H2O + L-Histidinol + 2 NAD+ => 3 H+ + L-Histidine + 2 NADH  (cytosol)
   Genes: HIS4 [GMM40391.1]

Genes: DAL2, HIS1, HIS4, GMM39266.1, HIS5, HIS7, HIS3, HIS6, PRS5, PRS4, PRS3, PRS1